Cardiolipin Biosynthesis CL(10:0/18:0/18:1(9Z)/20:0) (SMP0004848, PW005646)

Organism: Saccharomyces cerevisiae
Category: Metabolite Pathway / Metabolic

Description:
The biosynthesis of cardiolipin (CL) begins in the endoplasmic reticulum. Glycerone phosphate interacts with an NADPH resulting in the release of NADP and glycerol 3-phosphate. Glycerol 3-phosphate reacts with glycerol-3-phosphate O-acyltransferase resulting in the release of 1-acyl-sn-glycerol 3-phosphate (lysophosphatidic acid or LysoPA). The resulting compound reacts with an acyl-CoA via lysophosphatidate acyltransferase, resulting in the release of a phosphatidic acid (PA or 1,2-diacyl-sn-glycerol 3-phosphate). Phosphatidic acid is transported to the mitochondrial outer membrane. Once in, it gets transported into the mitochondrial inner membrane. The phosphatidic acid reacts with cytidine triphosphate through a phosphatidate cytidyltransferase resulting in the release of a CDP-diacylglycerol (CDP-DG). The resulting compound reacts with a glycerol 3-phosphate through a CDP-diacylglycerol-glycerol-3-phosphate 3-phosphatidyltransferase resulting in the release of cytidine monophosphate and phosphatidylglycerophosphate (PGP). PGP reacts with phosphatidylglycerophosphatase GEP4 resulting in the release of phosphatidylglycerol (PG). PG reacts with a CDP-DG through a cardiolipin synthase resulting in the release of CL and cytidine monophosphate. Cardiolipin remodelling begins with the removal of an acyl chain to form 1-monolysocardiolipin (1-MLCL) via the lipase Cld1p. This is followed by the enzyme Taz1p transferring an acyl chain from a phospholipid (e.g. phosphatidylcholine) to reform cardiolipin.

Reactions:
1. Hydrogen Ion + Glycerone phosphate + NADPH => NADP + Glycerol 3-phosphate
2. (2E)-Hexadecenoyl-CoA + Glycerol 3-phosphate => Coenzyme A + 1-palmitoylglycerol 3-phosphate; enzyme: Glycerol-3-phosphate O-acyltransferase (GPT2, SCT1)
3. Palmityl-CoA + 1-palmitoylglycerol 3-phosphate => Coenzyme A + PA(10:0/18:0); enzyme: oleoyl-CoA: lysophosphatidate acyltransferase (LOA1, ALE1, TGL4, SLC1, TGL5)
4. Transport: PA(10:0/18:0) [Mitochondrial Outer Membrane] => PA(10:0/18:0) [Inner Membrane]; transporter: Ups1/Mdm35p heterodimer (UPS1, MDM35)
5. Transport: PA(10:0/18:0) [Endoplasmic Reticulum] => PA(10:0/18:0) [Mitochondrial Outer Membrane]; transporter: ERMES COMPLEX (MMM1, MDM12, MDM10, MDM34)
6. Cytidine triphosphate + Hydrogen Ion + PA(10:0/18:0) => CDP-DG(10:0/18:0) + Pyrophosphate; enzyme: Phosphatidate cytidylyltransferase (CDS1, TAM41); EC 2.7.7.41
7. CDP-DG(10:0/18:0) + Glycerol 3-phosphate => Cytidine monophosphate + PGP(16:0/16:0) + Hydrogen Ion; enzyme: CDP-diacylglycerol--glycerol-3-phosphate 3-phosphatidyltransferase (PGS1); EC 2.7.8.5
8. Water + PGP(16:0/16:0) => PG(16:0/16:0) + Phosphate; enzyme: Phosphatidylglycerophosphatase GEP4, mitochondrial (GEP4); EC 3.1.3.27
9. PG(16:0/16:0) + CDP-DG(18:1(9Z)/20:0) => Cytidine monophosphate + Hydrogen Ion + CL(10:0/18:0/18:1(9Z)/20:0); enzyme: Cardiolipin synthase (CMP-forming) (CRD1); EC 2.7.8.41
10. CL(10:0/18:0/18:1(9Z)/20:0) => CL(10:0/18:0/18:1(9Z)/20:0) (the change is not specified)
11. CL(10:0/18:0/18:1(9Z)/20:0) => 1-MLCL(0:0/10:0/18:0/18:1(9Z)); enzyme: lipase Cldp1 (CENPK1137D_3078)
12. 1-MLCL(0:0/10:0/18:0/18:1(9Z)) => 2-MLCL(10:0/18:0/18:1(9Z)/0:0)
13. 2-MLCL(10:0/18:0/18:1(9Z)/0:0) => 2-MLCL(10:0/18:0/18:1(9Z)/0:0) (the change is not specified)
14. 2-MLCL(10:0/18:0/18:1(9Z)/0:0) => CL(10:0/18:0/18:1(9Z)/20:0); enzyme: transacylase Taz1p (CENPK1137D_1833)

Proteins:
Glycerol-3-phosphate O-acyltransferase 2 (GPT2, P36148); Glycerol-3-phosphate O-acyltransferase 1 (SCT1, P32784); acyl-CoA:lyso-phospholipid acyltransferase (ALE1, Q08548); Probable 1-acyl-sn-glycerol-3-phosphate acyltransferase (SLC1, P33333); Lipase 4 (TGL4, P36165); Lysophosphatidic acid:oleoyl-CoA acyltransferase 1 (LOA1, Q06508); Lipase 5 (TGL5, Q12043); CDP-diacylglycerol--glycerol-3-phosphate 3-phosphatidyltransferase (PGS1, P25578); Phosphatidate cytidylyltransferase, mitochondrial (TAM41, P53230); Phosphatidylglycerophosphatase GEP4, mitochondrial (GEP4, P38812); Protein UPS1, mitochondrial (UPS1, Q05776); Mitochondrial distribution and morphology protein 34 (MDM34, P53083); Phosphatidate cytidylyltransferase (CDS1, P38221); Mitochondrial distribution and morphology protein 35 (MDM35, O60200); Maintenance of mitochondrial morphology protein 1 (MMM1, P41800); Mitochondrial distribution and morphology protein 10 (MDM10, P18409); Mitochondrial distribution and morphology protein 12 (MDM12, Q92328); Cardiolipin synthase (CMP-forming) (CRD1, Q07560); lipase Cldp1 (CENPK1137D_3078, N1P9W4); transacylase Taz1p (CENPK1137D_1833, N1NWI7)

Metabolites:
(2E)-Hexadecenoyl-CoA; 1-MLCL(0:0/10:0/18:0/18:1(9Z)); 1-palmitoylglycerol 3-phosphate; 2-MLCL(10:0/18:0/18:1(9Z)/0:0); CDP-DG(10:0/18:0); CDP-DG(18:1(9Z)/20:0); CL(10:0/18:0/18:1(9Z)/20:0); Coenzyme A; Cytidine monophosphate; Cytidine triphosphate; Glycerol 3-phosphate; Glycerone phosphate; Hydrogen Ion; NADP; NADPH; PA(10:0/18:0); PG(16:0/16:0); PGP(16:0/16:0); Palmityl-CoA; Phosphate; Pyrophosphate; Water

References:
PMID 8196651, PMID 7961476, PMID 15210723, PMID 7476212, PMID 8789261, PMID 9169874, PMID 11544256, PMID 8196765, PMID 24374639, PMID 7608137, PMID 1332308, PMID 8972579, PMID 8203164